One subsystem of Path2Models BMID000000140869, a genome-scale metabolic model of Mycobacterium marinum (strain ATCC BAA-535 / M): 8 reactions and 82 genes.
The model assigns no subsystems; reactions are grouped by the KEGG pathway of their KEGG reaction, so a group may be only a fragment of its pathway. Arrows are two-way because the pipeline did not curate directions.

reaction | equation | compartment | EC | gene rule | PMID
(S)-3-Hydroxybutanoyl-CoA hydro-lyase | H2O + crotonoyl-CoA(4-) <=> (S)-3-hydroxybutanoyl-CoA(4-) | intracellular | 4.2.1.-, 4.2.1.116, 4.2.1.17, 4.2.1.55 | MMAR_0465 or MMAR_0778 or MMAR_0962 or MMAR_1002 or MMAR_1004 or MMAR_1662 or MMAR_1903 or MMAR_2037 or MMAR_2278 or MMAR_2863 or MMAR_4309 or MMAR_4395 or MMAR_4396 or MMAR_4536 or MMAR_4625 or MMAR_4676 or MMAR_5002 or MMAR_5039 or MMAR_5329 or MetaCyc_GJOB_463_MONOMER or MetaCyc_GJOB_469_MONOMER or MetaCyc_GJOB_646_MONOMER or MetaCyc_GJOB_779_MONOMER or MetaCyc_GJOB_963_MONOMER or MetaCyc_GJOB_1006_MONOMER or MetaCyc_GJOB_1008_MONOMER or MetaCyc_GJOB_1670_MONOMER or MetaCyc_GJOB_1913_MONOMER or MetaCyc_GJOB_2048_MONOMER or MetaCyc_GJOB_2293_MONOMER or MetaCyc_GJOB_2881_MONOMER or MetaCyc_GJOB_2992_MONOMER or MetaCyc_GJOB_4041_MONOMER or MetaCyc_GJOB_4048_MONOMER or MetaCyc_GJOB_4049_MONOMER or MetaCyc_GJOB_4050_MONOMER or MetaCyc_GJOB_4341_MONOMER or MetaCyc_GJOB_4349_MONOMER or MetaCyc_GJOB_4429_MONOMER or MetaCyc_GJOB_4572_MONOMER or MetaCyc_GJOB_4660_MONOMER or MetaCyc_GJOB_4794_MONOMER or MetaCyc_GJOB_4826_MONOMER or MetaCyc_GJOB_4994_MONOMER or MetaCyc_GJOB_5014_MONOMER or MetaCyc_GJOB_5044_MONOMER or MetaCyc_GJOB_5081_MONOMER or MetaCyc_GJOB_5290_MONOMER or MetaCyc_GJOB_5378_MONOMER | -
(S)-3-Hydroxybutanoyl-CoA:NAD+ oxidoreductase | H(+) + NADH(2-) + acetoacetyl-CoA(4-) <=> (S)-3-hydroxybutanoyl-CoA(4-) + NAD(+) | intracellular | 1.1.1.157, 1.1.1.211, 1.1.1.35 | MMAR_4676 or MMAR_0793 or MMAR_1322 | -
4-Trimethylammoniobutanal:NAD+ 1-oxidoreductase | H2O + NAD(+) + 4-trimethylammoniobutanal <=> 2 H(+) + NADH(2-) + 4-(trimethylammonio)butanoate | intracellular | 1.2.1.3, 1.2.1.47 | MMAR_0359 or MMAR_0472 or MMAR_0780 or MMAR_1240 or MMAR_4912 or MMAR_4928 | -
Butanoyl-CoA:(acceptor) 2,3-oxidoreductase | H(+) + NADH(2-) + crotonoyl-CoA(4-) <=> butanoyl-CoA + NAD(+) | intracellular | 1.3.1.44, 1.3.8.1, 1.3.99.2 | MMAR_0156 or MMAR_0331 or MMAR_0374 or MMAR_0488 or MMAR_1509 or MMAR_3132 or MMAR_3512 or MMAR_3631 or MMAR_4532 or MMAR_4741 | -
N6-(L-1,3-Dicarboxypropyl)-L-lysine:NAD+ oxidoreductase | H2O + L-saccharopine + NAD(+) <=> H(+) + NADH(2-) + allysine zwitterion + L-glutamate | intracellular | 1.5.1.9 | MetaCyc_GJOB_3576_MONOMER | -
Acetyl-CoA:acetyl-CoA C-acetyltransferase | CoA + acetoacetyl-CoA(4-) <=> 2 acetyl-CoA(4-) | intracellular | 2.3.1.16, 2.3.1.9 | MMAR_0504 or MMAR_2746 or MMAR_4032 or MMAR_4075 or MMAR_4393 or MMAR_4547 or MMAR_4613 or MMAR_4677 or MMAR_4788 or MMAR_5008 or MMAR_5033 or MMAR_5045 | -
Glutaryl-CoA:(acceptor) 2,3-oxidoreductase (decarboxylating) | CO(2) + crotonoyl-CoA(4-) + a reduced electron-transfer flavoprotein <=> Electron-transferring flavoprotein + glutaryl-CoA(5-) | intracellular | 1.3.8.6, 1.3.99.7 | MMAR_0698 | -
Glutaryl-CoA:dihydrolipoamide S-succinyltransferase | dihydrolipoylprotein + glutaryl-CoA(5-) <=> CoA + [Dihydrolipoyllysine-residue succinyltransferase] S-glutaryldihydrolipoyllysine | intracellular | 2.3.1.61 | MMAR_3260 | -

Genes: MMAR_4676, MMAR_0793, MMAR_1322, MMAR_0465, MMAR_0778, MMAR_0962, MMAR_1002, MMAR_1004, MMAR_1662, MMAR_1903, MMAR_2037, MMAR_2278, MMAR_2863, MMAR_4309, MMAR_4395, MMAR_4396, MMAR_4536, MMAR_4625, MMAR_5002, MMAR_5039, MMAR_5329, MetaCyc_GJOB_463_MONOMER, MetaCyc_GJOB_469_MONOMER, MetaCyc_GJOB_646_MONOMER, MetaCyc_GJOB_779_MONOMER, MetaCyc_GJOB_963_MONOMER, MetaCyc_GJOB_1006_MONOMER, MetaCyc_GJOB_1008_MONOMER, MetaCyc_GJOB_1670_MONOMER, MetaCyc_GJOB_1913_MONOMER, MetaCyc_GJOB_2048_MONOMER, MetaCyc_GJOB_2293_MONOMER, MetaCyc_GJOB_2881_MONOMER, MetaCyc_GJOB_2992_MONOMER, MetaCyc_GJOB_4041_MONOMER, MetaCyc_GJOB_4048_MONOMER, MetaCyc_GJOB_4049_MONOMER, MetaCyc_GJOB_4050_MONOMER, MetaCyc_GJOB_4341_MONOMER, MetaCyc_GJOB_4349_MONOMER, MetaCyc_GJOB_4429_MONOMER, MetaCyc_GJOB_4572_MONOMER, MetaCyc_GJOB_4660_MONOMER, MetaCyc_GJOB_4794_MONOMER, MetaCyc_GJOB_4826_MONOMER, MetaCyc_GJOB_4994_MONOMER, MetaCyc_GJOB_5014_MONOMER, MetaCyc_GJOB_5044_MONOMER, MetaCyc_GJOB_5081_MONOMER, MetaCyc_GJOB_5290_MONOMER, MetaCyc_GJOB_5378_MONOMER, MMAR_0504, MMAR_2746, MMAR_4032, MMAR_4075, MMAR_4393, MMAR_4547, MMAR_4613, MMAR_4677, MMAR_4788, MMAR_5008, MMAR_5033, MMAR_5045, MMAR_0698, MMAR_0359, MMAR_0472, MMAR_0780, MMAR_1240, MMAR_4912, MMAR_4928, MMAR_3260, MMAR_0156, MMAR_0331, MMAR_0374, MMAR_0488, MMAR_1509, MMAR_3132, MMAR_3512, MMAR_3631, MMAR_4532, MMAR_4741, MetaCyc_GJOB_3576_MONOMER

Subsystem: Lysine degradation